Phenylalanine metabolism in Eubacterium rectale M104/1
Subsystem of Path2Models BMID000000142615, a genome-scale metabolic model of Eubacterium rectale M104/1. It holds 6 reactions and 5 genes.
The model assigns no subsystems; reactions are grouped by the KEGG pathway of their KEGG reaction, so a group may be only a fragment of its pathway. Arrows are two-way because the pipeline did not curate directions.

1. 4-hydroxy-2-oxopentanoate pyruvate-lyase (acetaldehyde-forming), EC 4.1.3.39
   pyruvate + acetaldehyde ⇌ 4-hydroxy-2-oxopentanoate  (intracellular)
   Genes: ERE_05890 or ERE_18390

2. L-Phenylalanine:2-oxoglutarate aminotransferase, EC 2.6.1.1, 2.6.1.24, 2.6.1.42, 2.6.1.5, 2.6.1.57, 2.6.1.58, 2.6.1.60, 2.6.1.7, 2.6.1.9
   2-oxoglutarate + L-phenylalanine ⇌ keto-phenylpyruvate + L-glutamate  (intracellular)
   Genes: ERE_17790 or ERE_24010

3. L-phenylalanine:NAD+ oxidoreductase (deaminating), EC 1.4.1.20, 1.4.1.9
   H2O + NAD(+) + L-phenylalanine ⇌ H(+) + NADH(2-) + NH4(+) + keto-phenylpyruvate  (intracellular)
   Genes: ERE_17790 or ERE_24010

4. (S)-3-hydroxyacyl-CoA:NAD+ oxidoreductase, EC 1.1.1.157, 1.1.1.35
   H(+) + NADH(2-) + 3-oxoadipyl-CoA(5-) ⇌ 3-hydroxyadipyl-CoA + NAD(+)  (intracellular)
   Genes: ERE_22570

5. L-Phenylalanine:oxygen oxidoreductase (deaminating), EC 1.4.3.2
   H2O + dioxygen + L-phenylalanine ⇌ NH4(+) + keto-phenylpyruvate + hydrogen peroxide  (intracellular)
   Genes: ERE_17790 or ERE_24010

6. L-phenylalanine:pyruvate aminotransferase, EC 2.6.1.58
   pyruvate + L-phenylalanine ⇌ keto-phenylpyruvate + L-alanine zwitterion  (intracellular)
   Genes: ERE_17790 or ERE_24010

Genes: ERE_05890, ERE_18390, ERE_17790, ERE_24010, ERE_22570